Cardiolipin Biosynthesis CL(i-13:0/i-19:0/i-13:0/i-17:0) (SMP0059316, PW060255)

Organism: Homo sapiens
Category: Disease

Summary:
Cardiolipin (CL) is an important component of the inner mitochondrial membrane where it constitutes about 20% of the total lipid composition. It is essential for the optimal function of numerous enzymes that are involved in mitochondrial energy metabolism. (Wikipedia) Cardiolipin biosynthesis occurs mainly in the mitochondria, but there also exists an alternative synthesis route for CDP-diacylglycerol that takes place in the endoplasmic reticulum. This second route may supplement this pathway. All membrane-localized enzymes are coloured dark green in the image. First, dihydroxyacetone phosphate (or glycerone phosphate) from glycolysis is used by the cytosolic enzyme glycerol-3-phosphate dehydrogenase [NAD(+)] to synthesize sn-glycerol 3-phosphate. Second, the mitochondrial outer membrane enzyme glycerol-3-phosphate acyltransferase esterifies an acyl-group to the sn-1 position of sn-glycerol 3-phosphate to form 1-acyl-sn-glycerol 3-phosphate (lysophosphatidic acid or LPA). Third, the enzyme 1-acyl-sn-glycerol-3-phosphate acyltransferase converts LPA into phosphatidic acid (PA or 1,2-diacyl-sn-glycerol 3-phosphate) by esterifying an acyl-group to the sn-2 position of the glycerol backbone. PA is then transferred to the inner mitochondrial membrane to continue cardiolipin synthesis. Fourth, magnesium-dependent phosphatidate cytidylyltransferase catalyzes the conversion of PA into CDP-diacylglycerol. Fifth, CDP-diacylglycerol--glycerol-3-phosphate 3-phosphatidyltransferase synthesizes phosphatidylglycerophosphate (PGP). Sixth, phosphatidylglycerophosphatase and protein-tyrosine phosphatase dephosphorylates PGP to form phosphatidylglycerol (PG). Last, cardiolipin synthase catalyzes the synthesis of cardiolipin by transferring a phosphatidyl group from a second CDP-diacylglycerol to PG. It requires a divalent metal cation cofactor. Newly synthesized cardiolipins undergo remodeling, a process carried out by the enzyme tafazzin. A mutated tafazzin gene disrupts this post-synthetic remodeling and causes Barth syndrome (BTHS), an X-linked human disease (PMID: 16973164). BTHS patients seem to lack acyl specificity and consequently, many potential cardiolipin species can exist (PMID: 16226238).

Proteins:
Phosphatidate cytidylyltransferase 2 (CDS2, O95674); Cardiolipin synthase (CRLS1, Q9UJA2); CDP-diacylglycerol--glycerol-3-phosphate 3-phosphatidyltransferase, mitochondrial (PGS1, Q32NB8); Glycerol-3-phosphate acyltransferase 1, mitochondrial (GPAM, Q9HCL2); Glycerol-3-phosphate dehydrogenase [NAD(+)], cytoplasmic (GPD1, P21695); Phosphatidylglycerophosphatase and protein-tyrosine phosphatase 1 (PTPMT1, Q8WUK0); 1-acyl-sn-glycerol-3-phosphate acyltransferase epsilon (AGPAT5, Q9NUQ2)

Metabolites:
CDP-DG(i-13:0/i-17:0); CDP-DG(i-13:0/i-19:0); CL(i-13:0/i-19:0/i-13:0/i-17:0); Coenzyme A; Cytidine monophosphate; Cytidine triphosphate; Dihydroxyacetone phosphate; Glycerol 3-phosphate; Hydrogen Ion; Isononadecanoyl-CoA; Isotridecanoyl-CoA; LPA(i-13:0/0:0); NAD; NADH; PA(i-13:0/i-19:0); PG(i-13:0/i-19:0); PGP(i-13:0/i-19:0); Phosphate; Pyrophosphate; Water

Steps:
1. NADH + Dihydroxyacetone phosphate + Hydrogen Ion => NAD + Glycerol 3-phosphate; catalyst: Glycerol-3-phosphate dehydrogenase [NAD(+)], cytoplasmic (GPD1)
2. Isotridecanoyl-CoA + Glycerol 3-phosphate => Coenzyme A + LPA(i-13:0/0:0); catalyst: Glycerol-3-phosphate acyltransferase 1, mitochondrial (GPAM)
3. LPA(i-13:0/0:0) + Isononadecanoyl-CoA => Coenzyme A + PA(i-13:0/i-19:0); catalyst: 1-acyl-sn-glycerol-3-phosphate acyltransferase epsilon (AGPAT5)
4. Cytidine triphosphate + PA(i-13:0/i-19:0) => CDP-DG(i-13:0/i-19:0) + Pyrophosphate; catalyst: Phosphatidate cytidylyltransferase 2 (CDS2); EC 2.7.7.41
5. CDP-DG(i-13:0/i-19:0) + Glycerol 3-phosphate => PGP(i-13:0/i-19:0) + Cytidine monophosphate; catalyst: CDP-diacylglycerol--glycerol-3-phosphate 3-phosphatidyltransferase, mitochondrial (PGS1); EC 2.7.8.5
6. PGP(i-13:0/i-19:0) + Water => PG(i-13:0/i-19:0) + Phosphate; catalyst: Phosphatidylglycerophosphatase and protein-tyrosine phosphatase 1 (PTPMT1)
7. PG(i-13:0/i-19:0) + CDP-DG(i-13:0/i-17:0) => Cytidine monophosphate + CL(i-13:0/i-19:0/i-13:0/i-17:0); catalyst: Cardiolipin synthase (CRLS1)

Linked pathways:
Glycolysis via Dihydroxyacetone phosphate

References:
PMID 16678169, PMID 21173190, PMID 22409430, PMID 18238778, PMID 16460752, PMID 24549054, PMID 7772607, PMID 14702039, PMID 17974005